Cardiolipin Biosynthesis CL(8:0/12:0/a-13:0/18:2(9Z,11Z)) (SMP0668231)

Organism: Rattus norvegicus
Category: Metabolite Pathway / Metabolic
Propagated by homology from SMP0227233

Summary:
Cardiolipin (CL) is an important component of the inner mitochondrial membrane where it constitutes about 20% of the total lipid composition. It is essential for the optimal function of numerous enzymes that are involved in mitochondrial energy metabolism (Wikipedia). Cardiolipin biosynthesis occurs mainly in the mitochondria, but there also exists an alternative synthesis route for CDP-diacylglycerol that takes place in the endoplasmic reticulum. This second route may supplement this pathway. All membrane-localized enzymes are coloured dark green in the image. First, dihydroxyacetone phosphate (or glycerone phosphate) from glycolysis is used by the cytosolic enzyme glycerol-3-phosphate dehydrogenase [NAD(+)] to synthesize sn-glycerol 3-phosphate. Second, the mitochondrial outer membrane enzyme glycerol-3-phosphate acyltransferase esterifies an acyl-group to the sn-1 position of sn-glycerol 3-phosphate to form 1-acyl-sn-glycerol 3-phosphate (lysophosphatidic acid or LPA). Third, the enzyme 1-acyl-sn-glycerol-3-phosphate acyltransferase converts LPA into phosphatidic acid (PA or 1,2-diacyl-sn-glycerol 3-phosphate) by esterifying an acyl-group to the sn-2 position of the glycerol backbone. PA is then transferred to the inner mitochondrial membrane to continue cardiolipin synthesis. Fourth, magnesium-dependent phosphatidate cytidylyltransferase catalyzes the conversion of PA into CDP-diacylglycerol. Fifth, CDP-diacylglycerol--glycerol-3-phosphate 3-phosphatidyltransferase synthesizes phosphatidylglycerophosphate (PGP). Sixth, phosphatidylglycerophosphatase and protein-tyrosine phosphatase dephosphorylates PGP to form phosphatidylglycerol (PG). Last, cardiolipin synthase catalyzes the synthesis of cardiolipin by transferring a phosphatidyl group from a second CDP-diacylglycerol to PG. It requires a divalent metal cation cofactor.

References:
PMID 15057822, PMID 22673903, PMID 15489334, PMID 15632090